Shewanella_amazonensis_SB2B_SEED_model (yw595/SEED): Pterin biosynthesis
Organism: Shewanella amazonensis SB2B
8 reactions and 4 genes.

reaction | equation | compartment | EC | gene rule | PMID
GTP 7,8-8,9-dihydrolase | H2O + GTP => Formamidopyrimidine nucleoside triphosphate | cytosol | 3.5.4.16 | peg.335 | -
Formamidopyrimidine nucleoside triphosphate 7,8-8,9-dihydrolase | H2O + Formamidopyrimidine nucleoside triphosphate <=> Formate + H+ + 2,5-Diaminopyrimidine nucleoside triphosphate | cytosol | 3.5.4.16 | peg.335 | -
GTP 7,8-8,9-dihydrolase | 2,5-Diaminopyrimidine nucleoside triphosphate <=> 2,5-Diamino-6-(5'-triphosphoryl-3',4'-trihydroxy-2'-oxopentyl)- amino-4-oxopyrimidine | cytosol | 3.5.4.16 | peg.335 | -
2-Amino-4-hydroxy-6-(erythro-1,2,3-trihydroxypropyl) | 2,5-Diamino-6-(5'-triphosphoryl-3',4'-trihydroxy-2'-oxopentyl)- amino-4-oxopyrimidine => H2O + 7,8-Dihydroneopterin 3'-triphosphate | cytosol | 3.5.4.16 | peg.335 | -
NADH:6,7-dihydropteridine oxidoreductase | NADH + H+ + Dihydrobiopterin <=> NAD + Tetrahydrobiopterin | cytosol | 1.5.1.34 | peg.3024 | -
NADPH:6,7-dihydropteridine oxidoreductase | NADPH + H+ + Dihydrobiopterin <=> NADP + Tetrahydrobiopterin | cytosol | 1.5.1.34 | peg.3024 | -
L-phenylalanine,tetrahydrobiopterin:oxygen | O2 + L-Phenylalanine + Tetrahydrobiopterin => L-Tyrosine + 4a-Hydroxytetrahydrobiopterin | cytosol | 1.14.16.1 | peg.2301 | -
4a-hydroxytetrahydrobiopterin hydro-lyase | 4a-Hydroxytetrahydrobiopterin <=> H2O + Dihydrobiopterin | cytosol | 4.2.1.96 | peg.2300 | -

Genes: peg.335, peg.3024, peg.2300, peg.2301